MLST in Staphylococcus aureus subsp. aureus NCTC 8325
Subsystem of Staphylococcus_aureus_subsp._aureus_NCTC_8325_SEED_model (yw595/SEED), a genome-scale metabolic model of Staphylococcus aureus subsp. aureus NCTC 8325. It holds 5 reactions and 5 genes.

1. Acetyl-CoA:orthophosphate acetyltransferase, EC 2.3.1.8
   Phosphate + Acetyl-CoA + H+ ⇌ CoA + Acetylphosphate  (cytosol)
   Genes: peg.555

2. ATP:(d)GMP phosphotransferase, EC 2.7.4.8
   ATP + dGMP ⇌ ADP + dGDP  (cytosol)
   Genes: peg.1127

3. ATP:(d)GMP phosphotransferase, EC 2.7.4.8
   ATP + GMP ⇌ ADP + GDP  (cytosol)
   Genes: peg.1127

4. D-Glyceraldehyde-3-phosphate ketol-isomerase, EC 5.3.1.1
   Glyceraldehyde3-phosphate ⇌ Glycerone-phosphate  (cytosol)
   Genes: peg.766

5. ATP:carbamate phosphotransferase, EC 2.7.2.2
   ATP + CO2 + NH3 ⇌ ADP + H+ + Carbamoylphosphate  (cytosol)
   Genes: (peg.1083) or (peg.2808)

Genes: peg.555, peg.1127, peg.766, peg.1083, peg.2808